Path2Models BMID000000142546: Fructose and mannose metabolism
Organism: Rhodospirillum rubrum F11
16 reactions and 17 genes.
The model assigns no subsystems; reactions are grouped by the KEGG pathway of their KEGG reaction, so a group may be only a fragment of its pathway. Arrows are two-way because the pipeline did not curate directions.

1. D-fructose-1,6-bisphosphate D-glyceraldehyde-3-phosphate-lyase (glycerone-phosphate-forming), EC 4.1.2.13
   D-fructofuranose 1,6-bisphosphate(4-) <-> D-glyceraldehyde 3-phosphate + glycerone phosphate  (intracellular)
   Genes: F11_03050 or F11_06950 or F11_12890

2. D-glyceraldehyde-3-phosphate aldose-ketose-isomerase, EC 5.3.1.1
   glycerone phosphate <-> D-glyceraldehyde 3-phosphate  (intracellular)
   Genes: F11_07015 or F11_09710

3. D-Fructose 1-phosphate D-glyceraldehyde-3-phosphate-lyase, EC 4.1.2.13
   D-glyceraldehyde + glycerone phosphate <-> D-fructofuranose 1-phosphate(2-)  (intracellular)
   Genes: F11_03050 or F11_06950 or F11_12890

4. Protein-N(pai)-phosphohistidine:sugar N(pai)-phosphotransferase, EC 2.7.1.69
   2 H(+) + Protein histidine + D-fructofuranose 1-phosphate(2-) <-> beta-D-fructofuranose + Protein N(pi)-phospho-L-histidine  (intracellular)
   Genes: F11_10125

5. Protein-N(pai)-phosphohistidine:sugar N(pai)-phosphotransferase, EC 2.7.1.69
   2 H(+) + D-mannopyranose 6-phosphate(2-) + Protein histidine <-> D-mannopyranose + Protein N(pi)-phospho-L-histidine  (intracellular)
   Genes: F11_17660

6. ATP:D-mannose 6-phosphotransferase, EC 2.7.1.1, 2.7.1.7
   H(+) + D-mannopyranose 6-phosphate(2-) + ADP <-> D-mannopyranose + ATP  (intracellular)
   Genes: F11_17660

7. ATP:D-fructose 6-phosphotransferase, EC 2.7.1.1, 2.7.1.4
   H(+) + ADP + beta-D-fructofuranose 6-phosphate(2-) <-> beta-D-fructofuranose + ATP  (intracellular)
   Genes: F11_13515

8. ATP:D-fructose 1-phosphotransferase, EC 2.7.1.3
   H(+) + ADP + D-fructofuranose 1-phosphate(2-) <-> beta-D-fructofuranose + ATP  (intracellular)
   Genes: F11_10125

9. ATP:D-fructose-1-phosphate 6-phosphotransferase, EC 2.7.1.56
   H(+) + D-fructofuranose 1,6-bisphosphate(4-) + ADP <-> ATP + D-fructofuranose 1-phosphate(2-)  (intracellular)
   Genes: F11_10130

10. L-Fuculose-1-phosphate lactaldehyde-lyase, EC 4.1.2.17
   (S)-lactaldehyde + glycerone phosphate <-> L-fuculose 1-phosphate(2-)  (intracellular)
   Genes: F11_01830

11. ATP:D-fructose-6-phosphate 1-phosphotransferase, EC 2.7.1.11
   H(+) + D-fructofuranose 1,6-bisphosphate(4-) + ADP <-> ATP + beta-D-fructofuranose 6-phosphate(2-)  (intracellular)
   Genes: F11_05395 or F11_17460 or F11_12350 or F11_12380

12. D-Fructose-1,6-bisphosphate 1-phosphohydrolase, EC 3.1.3.11
   H2O + D-fructofuranose 1,6-bisphosphate(4-) <-> beta-D-fructofuranose 6-phosphate(2-) + phosphate  (intracellular)
   Genes: F11_12350 or F11_12380 or F11_05395 or F11_17460

13. D-mannose-6-phosphate aldose-ketose-isomerase, EC 5.3.1.8
   beta-D-fructofuranose 6-phosphate(2-) <-> D-mannopyranose 6-phosphate(2-)  (intracellular)
   Genes: F11_04765

14. diphosphate:D-fructose-6-phosphate 1-phosphotransferase, EC 2.7.1.90
   H(+) + D-fructofuranose 1,6-bisphosphate(4-) + phosphate <-> diphosphate(3-) + beta-D-fructofuranose 6-phosphate(2-)  (intracellular)
   Genes: F11_05395 or F11_12350 or F11_12380 or F11_17460

15. GDP-L-fucose:NADP+ 4-oxidoreductase (3,5-epimerizing), EC 1.1.1.271
   H(+) + GDP-4-dehydro-6-deoxy-alpha-D-mannose(2-) + NADPH <-> GDP-beta-L-fucose(2-) + NADP(+)  (intracellular)
   Genes: F11_01285

16. GDP-mannose 4,6-hydro-lyase (GDP-4-dehydro-6-deoxy-D-mannose-forming), EC 4.2.1.47
   H2O + GDP-4-dehydro-6-deoxy-alpha-D-mannose(2-) <-> GDP-alpha-D-mannose  (intracellular)
   Genes: F11_01280